Other types of O-glycan biosynthesis in Kluyveromyces marxianus
Subsystem of The Consensus Genome-Scale Metabolic Model of Kluyveromyces marxianus (LabFisUFV/KmarxianusEthanol), a genome-scale metabolic model of Kluyveromyces marxianus. It holds 9 reactions and 11 genes.

- G10614 + G10842 <=> G10620 + G10843 in the mitochondrion. G10614[m]+G10842[m]<=>G10620[m]+G10843[m] (EC 2.4.1.-), encoded by MNN1 [KLMA_80062].
- G10614 + G10843 <=> G10620 + G11055 in the mitochondrion. G10614[m]+G10843[m]<=>G10620[m]+G11055[m] (EC 2.4.1.-), encoded by MNN1 [KLMA_80062].
- G10614 + mannan <=> G10620 + G10737 in the endoplasmic Reticulum. G10614[r]+mannan[r]<=>G10620[r]+G10737[r] (EC 2.4.1.-), encoded by KTR3 [KLMA_10739] or YUR1 [KLMA_10350].
- G10614 + G10737 <=> G10620 + G10842 in the endoplasmic Reticulum. G10614[r]+G10737[r]<=>G10620[r]+G10842[r] (EC 2.4.1.-), encoded by KTR3 [KLMA_10739] or YUR1 [KLMA_10350].
- dolichyl D-mannosyl phosphate <=> dolichyl phosphate + H+ + mannan in the cytoplasm. dolichyl D-mannosyl phosphate[c]<=>dolichyl phosphate[c]+mannan[c] (EC 2.4.1.109), encoded by PMT1 [KLMA_20657] or PMT2 [KLMA_30233] or PMT4 [KLMA_40486] or PMT6 [KLMA_40257] or PMT7 [KLMA_30539].
- G10614 + mannan <=> G10620 + G10737 in the cytoplasm. G10614[c]+mannan[c]<=>G10620[c]+G10737[c] (EC 2.4.1.-), encoded by KTR1 [KLMA_70427] or KTR1 [KLMA_80225] or MNT2 [KLMA_30349].
- G10614 + G10842 <=> G10620 + G10843 in the cytoplasm. G10614[c]+G10842[c]<=>G10620[c]+G10843[c] (EC 2.4.1.-), encoded by MNN1 [KLMA_80063] or MNN1 [KLMA_80064] or PAN1 [KLMA_50368].
- G10614 + G10843 <=> G10620 + G11055 in the cytoplasm. G10614[c]+G10843[c]<=>G10620[c]+G11055[c] (EC 2.4.1.-), encoded by MNN1 [KLMA_80063] or MNN1 [KLMA_80064] or PAN1 [KLMA_50368].
- G10614 + G10737 <=> G10620 + G10842 in the cytoplasm. G10614[c]+G10737[c]<=>G10620[c]+G10842[c] (EC 2.4.1.-), encoded by KTR1 [KLMA_70427] or KTR1 [KLMA_80225] or MNT2 [KLMA_30349].